One subsystem of ReBMGlu (HelgeMonsson/MasterThesis), a genome-scale metabolic model of Escherichia coli str. K-12 substr. MG1655: 9 reactions and 10 genes.
The model file names no subsystems; reactions are grouped by the subsystem or pathway that their identifiers have in BiGG, VMH, KEGG or MetaCyc, so a group may be only a fragment of its pathway.

- Aminoacetone + H2O + O2 -> Hydrogen peroxide + Methylglyoxal + Ammonium in the cytosol. Aminoacetone:oxygen oxidoreductase(deaminating)(flavin-containing) (EC 1.4.3.21, 1.4.3.4, 1.4.3.6), no gene assigned.
- H+ + Methylglyoxal + Nicotinamide adenine dinucleotide phosphate - reduced -> Acetol cytosol + Nicotinamide adenine dinucleotide phosphate in the cytosol. Aldose reductase (methylglyoxal) (EC 1.1.1, 1.1.1.-), encoded by dkgA [b3012] or dkgB [b0207] or yeaE [b1781] or gpr [b3001].
- H+ + Methylglyoxal + Nicotinamide adenine dinucleotide - reduced -> Acetol cytosol + Nicotinamide adenine dinucleotide in the cytosol. Aldose reductase (methylglyoxal) (nadh), encoded by ydjG [b1771].
- H2O + Methylglyoxal -> H+ + D-Lactate in the cytosol. Glyoxalase III (EC 4.2.1.130), encoded by hchA [b1967].
- H+ + Methylglyoxal + Nicotinamide adenine dinucleotide - reduced -> D-Lactaldehyde + Nicotinamide adenine dinucleotide in the cytosol. D-Lactaldehyde:NAD+ 1-oxidoreductase (EC 1.1.1.78, 1.1.1.79), encoded by gldA [b3945].
- H+ + Methylglyoxal + Nicotinamide adenine dinucleotide phosphate - reduced -> L-Lactaldehyde + Nicotinamide adenine dinucleotide phosphate in the cytosol. L-Lactaldehyde:NADP+ 1-oxidoreductase (EC 1.1.1.283, 1.2.1.49), no gene assigned.
- Reduced glutathione + Methylglyoxal -> (R)-S-Lactoylglutathione in the cytosol. Lactoylglutathione lyase (EC 4.4.1.5), encoded by gloA [b1651].
- H2O + (R)-S-Lactoylglutathione -> Reduced glutathione + H+ + D-Lactate in the cytosol. Hydroxyacylglutathione hydrolase (EC 3.1.2.6), encoded by gloB [b0212].
- Dihydroxyacetone phosphate -> Methylglyoxal + Phosphate in the cytosol. Methylglyoxal synthase (EC 4.2.3.3), encoded by mgsA [b0963].

Genes: dkgA, dkgB, yeaE, gpr, ydjG, gloB, hchA, gldA, gloA, mgsA

Subsystem: Methylglyoxal Metabolism